Path2Models BMID000000142696: Aminoacyl-tRNA biosynthesis
Organism: Candidatus Carsonella ruddii CS isolate Thao2000
16 reactions and 15 genes.
The model assigns no subsystems; reactions are grouped by the KEGG pathway of their KEGG reaction, so a group may be only a fragment of its pathway. Arrows are two-way because the pipeline did not curate directions.

- ATP + L-aspartate(1-) + tRNA(Asp) <-> diphosphate(3-) + AMP + L-aspartyl-tRNA(Asn) in the intracellular. L-Aspartate:tRNA(Asp) ligase (AMP-forming) (EC 6.1.1.12, 6.1.1.23), encoded by A33Y_0100. KEGG R05577.
- H2O + ATP + L-glutamine zwitterion + L-aspartyl-tRNA(Asn) <-> 2 H(+) + ADP + L-glutamate + Asn-tRNA(Asn) + phosphate in the intracellular. Asp-tRNA(Asn):L-glutamine amido-ligase (ADP-forming) (EC 6.3.5.6), encoded by A33Y_053 or A33Y_054. KEGG R04212.
- ATP + L-glutamate + tRNA(Glu) <-> diphosphate(3-) + AMP + L-glutamyl-tRNA(Glu) in the intracellular. L-glutamate:tRNA(Glu) ligase (AMP-forming) (EC 6.1.1.17, 6.1.1.24), encoded by A33Y_0130. KEGG R05578.
- H2O + ATP + L-glutamine zwitterion + L-glutamyl-tRNA(Glu) <-> 2 H(+) + ADP + L-glutamate + Gln-tRNA(Gln) + phosphate in the intracellular. Glu-tRNA(Gln):L-glutamine amido-ligase(ADP-forming) (EC 6.3.5.7), encoded by A33Y_053 or A33Y_054. KEGG R03905.
- H(+) + diphosphate(3-) + AMP + Gln-tRNA(Gln) <-> ATP + L-glutamine zwitterion + tRNA(Gln) in the intracellular. L-Glutamine:tRNA(Gln) ligase (AMP-forming) (EC 6.1.1.18), encoded by A33Y_093. KEGG R03652.
- H(+) + diphosphate(3-) + AMP + L-isoleucyl-tRNA(Ile) <-> L-isoleucine zwitterion + ATP + tRNA(Ile) in the intracellular. L-Isoleucine:tRNA(Ile) ligase (AMP-forming) (EC 6.1.1.5), encoded by A33Y_0165. KEGG R03656.
- H(+) + diphosphate(3-) + AMP + L-histidyl-tRNA(His) <-> L-histidine zwitterion + ATP + tRNA(His) in the intracellular. L-Histidine:tRNA(His) ligase (AMP-forming) (EC 6.1.1.21), encoded by A33Y_0212. KEGG R03655.
- H(+) + diphosphate(3-) + AMP + L-phenylalanyl-tRNA(Phe) <-> ATP + tRNA(Phe) + L-phenylalanine in the intracellular. L-Phenylalanine:tRNA(Ala) ligase (AMP-forming) (EC 6.1.1.20), encoded by A33Y_0117. KEGG R03660.
- H(+) + diphosphate(3-) + AMP + glycyl-tRNA(Gly) <-> glycine + ATP + tRNA(Gly) in the intracellular. glycine:tRNA(Gly) ligase (AMP-forming) (EC 6.1.1.14), encoded by A33Y_0218. KEGG R03654.
- H(+) + diphosphate(3-) + AMP + L-seryl-tRNA(Ser) <-> ATP + L-serine + tRNA(Ser) in the intracellular. L-Serine:tRNA(Ser) ligase (AMP-forming) (EC 6.1.1.11), encoded by A33Y_0110. KEGG R03662.
- H(+) + ATP + L-serine + tRNA(Sec) <-> diphosphate(3-) + AMP + L-seryl-tRNA(Sec) in the intracellular. L-serine:tRNASec ligase (AMP-forming) (EC 6.1.1.11), encoded by A33Y_0110. KEGG R08218.
- H(+) + diphosphate(3-) + AMP + Met-tRNA(Met) <-> ATP + L-methionine zwitterion + tRNA(Met) in the intracellular. L-Methionine:tRNAMet ligase (AMP-forming) (EC 6.1.1.10), encoded by A33Y_0132. KEGG R03659.
- H(+) + diphosphate(3-) + AMP + L-valyl-tRNA(Val) <-> L-valine zwitterion + ATP + tRNA(Val) in the intracellular. L-Valine:tRNAVal ligase (AMP-forming) (EC 6.1.1.9), encoded by A33Y_0144. KEGG R03665.
- H(+) + diphosphate(3-) + AMP + Leu-tRNA(Leu) <-> L-leucine zwitterion + ATP + tRNA(Leu) in the intracellular. L-Leucine:tRNA(Leu) ligase (AMP-forming) (EC 6.1.1.4), encoded by A33Y_0127. KEGG R03657.
- H(+) + diphosphate(3-) + AMP + L-tryptophyl-tRNA(Trp) <-> ATP + tRNA(Trp) + L-tryptophan zwitterion in the intracellular. L-Tryptophan -tRNA(Trp) ligase (AMP-forming) (EC 6.1.1.2), encoded by A33Y_0150. KEGG R03664.
- H(+) + diphosphate(3-) + AMP + L-tyrosyl-tRNA(Tyr) <-> ATP + L-tyrosine zwitterion + tRNA(Tyr) in the intracellular. L-Tyrosine:tRNA(Tyr) ligase (AMP-forming) (EC 6.1.1.1), encoded by A33Y_092. KEGG R02918.